One subsystem of JX_bin_6_pep (JianfengLiu1/Biohydrogen_GEMs_iMeta), a genome-scale metabolic model of an organism or community that the file does not name: 11 reactions and 5 genes.
The model file names no subsystems; reactions are grouped by the subsystem or pathway that their identifiers have in BiGG, VMH, KEGG or MetaCyc, so a group may be only a fragment of its pathway.

- H+ + Ornithine → CO2 + Putrescine in the cytosol. Ornithine Decarboxylase (EC 4.1.1.17), encoded by JX_bin_6_GM000219. Rhea 22964, 22965; KEGG R00670; MetaNetX MNXR102209.
- 2-Oxoglutarate + Putrescine → 4-Aminobutanal + L-Glutamate in the cytosol. Putrescine Transaminase (EC 2.6.1.29, 2.6.1.82), encoded by JX_bin_6_GM001121. Rhea 23816, 23817; KEGG R01155; MetaNetX MNXR103337.
- 4-Aminobutanal + H2O + Nicotinamide adenine dinucleotide → 4-Aminobutanoate + 2 H+ + Nicotinamide adenine dinucleotide - reduced in the cytosol. Aminobutyraldehyde dehydrogenase (EC 1.2.1.-, 1.2.1.19, 1.2.1.3), encoded by JX_bin_6_GM001564. Rhea 19105, 19106; KEGG R02549; MetaNetX MNXR95191.
- 2-Oxoglutarate + Ornithine ⇌ L-Glutamate 5-semialdehyde + L-Glutamate in the cytosol. Ornithine transaminase (EC 2.6.1.13), encoded by JX_bin_6_GM000177. Rhea 25160, 25161; KEGG R00667; MetaNetX MNXR102220.
- L-Glutamate 5-semialdehyde → 1-Pyrroline-5-carboxylate + H2O + H+ in the cytosol. L-glutamate 5-semialdehyde dehydratase (spontaneous), spontaneous (no gene). Rhea 28234, 28235; KEGG R03314; MetaNetX MNXR99897.
- 1-Pyrroline-5-carboxylate + 2 H2O + Nicotinamide adenine dinucleotide → L-Glutamate + H+ + Nicotinamide adenine dinucleotide - reduced in the cytosol. 1-pyrroline-5-carboxylate dehydrogenase (EC 1.2.1.88, 1.5.1.12), encoded by JX_bin_6_GM001040. Rhea 16417, 16418; KEGG R00707; MetaNetX MNXR102301.
- ATP + L-Glutamate → ADP + L-Glutamate 5-phosphate in the cytosol. Glutamate 5-kinase (EC 2.7.2.11), no gene assigned. Rhea http://identifiers.org/rhea/14877,http://identifiers.org/rhea/14878,http://identifiers.org/rhea/14879,http://identifiers.org/rhea/14880.
- L-Glutamate 5-phosphate + H+ + Nicotinamide adenine dinucleotide phosphate - reduced → L-Glutamate 5-semialdehyde + Nicotinamide adenine dinucleotide phosphate + Phosphate in the cytosol. Glutamate-5-semialdehyde dehydrogenase (EC 1.2.1.41), no gene assigned. Rhea http://identifiers.org/rhea/19541,http://identifiers.org/rhea/19542,http://identifiers.org/rhea/19543,http://identifiers.org/rhea/19544.
- N(omega)-(L-Arginino)succinate ⇌ L-Arginine + Fumarate in the cytosol. Argininosuccinate lyase (EC 4.3.2.1), no gene assigned. Rhea http://identifiers.org/rhea/24020,http://identifiers.org/rhea/24021,http://identifiers.org/rhea/24022,http://identifiers.org/rhea/24023.
- L-Arginine + H+ → Agmatine + CO2 in the cytosol. Arginine decarboxylase (EC 4.1.1.19), encoded by JX_bin_6_GM000219. Rhea 17641, 17642; KEGG R00566; MetaNetX MNXR95940.
- Agmatine + H2O → Putrescine + Urea in the cytosol. Agmatinase (EC 3.5.3.11), no gene assigned. Rhea 13929, 13930; KEGG R01157; MetaNetX MNXR95554.

Subsystem: Arginine and proline metabolism